One subsystem of iCN718 strain model 470.1574, a genome-scale metabolic model of Acinetobacter baumannii strain 470.1574: 18 reactions and 13 genes.

reaction | equation | compartment | EC | gene rule | PMID
Arginine succinyltransferase | L-Arginine + Succinyl-CoA -> Coenzyme A + H+ + N2-Succinyl-L-arginine | cytosol | 2.3.1.109 | ABAYE0353 | -
Succinylarginine dihydrolase | 2 H2O + 2 H+ + N2-Succinyl-L-arginine -> CO2 + 2 Ammonium + N2-Succinyl-L-ornithine | cytosol | 3.5.3.23 | ABAYE0355 | -
Succinylornithine transaminase | 2-Oxoglutarate + N2-Succinyl-L-ornithine -> L-Glutamate + N2-Succinyl-L-glutamate 5-semialdehyde | cytosol | 2.6.1.81 | ABAYE0352 | -
P5CCD | L-Glutamate + H+ + Nicotinamide adenine dinucleotide - reduced -> L-Glutamate 5-semialdehyde + Nicotinamide adenine dinucleotide + Phosphate | cytosol | - | putA | -
Succinylglutamic semialdehyde dehydrogenase | H2O + Nicotinamide adenine dinucleotide + N2-Succinyl-L-glutamate 5-semialdehyde -> 2 H+ + Nicotinamide adenine dinucleotide - reduced + N2-Succinyl-L-glutamate | cytosol | 1.2.1.71 | ABAYE0354 | -
Succinylglutamate desuccinylase | H2O + N2-Succinyl-L-glutamate -> L-Glutamate + Succinate | cytosol | 3.5.1.96 | ABAYE0356 | -
Arginyl-tRNA synthetase | L-Arginine + ATP C10H12N5O13P3 + TRNA(Arg) <-> AMP C10H12N5O7P + L-Arginyl-tRNA(Arg) + Diphosphate | cytosol | 6.1.1.19 | ABAYE3732 | -
Proline dehydrogenase | Flavin adenine dinucleotide oxidized + L-Proline -> 1-Pyrroline-5-carboxylate + Flavin adenine dinucleotide reduced + H+ | cytosol | 1.5.-.-, 1.5.99.8 | putA | -
1-pyrroline-5-carboxylate dehydrogenase | 1-Pyrroline-5-carboxylate + 2 H2O + Nicotinamide adenine dinucleotide -> L-Glutamate + H+ + Nicotinamide adenine dinucleotide - reduced | cytosol | 1.2.1.88, 1.5.1.12 | putA | -
Prolyl-tRNA synthetase | ATP C10H12N5O13P3 + L-Proline + TRNA(Pro) -> AMP C10H12N5O7P + Diphosphate + L-Prolyl-tRNA(Pro) | cytosol | 6.1.1.15 | ABAYE0663 | -
L-1-pyrroline-3-hydroxy-5-carboxylate dehydrogenase | L 1 Pyrroline 3 hydroxy 5 carboxylate C5H6NO3 + 2 H2O + Nicotinamide adenine dinucleotide -> L erythro 4 Hydroxyglutamate C5H8NO5 + H+ + Nicotinamide adenine dinucleotide - reduced | cytosol | 1.2.1.88, 1.5.1, 1.5.1.12 | putA | -
L erythro 4 Hydroxyglutamate2 oxoglutarate aminotransferase | 2-Oxoglutarate + L erythro 4 Hydroxyglutamate C5H8NO5 -> 4 Hydroxy 2 oxoglutarate C5H4O6 + L-Glutamate | cytosol | 2.6.1.23 | ABAYE0951 | -
P5CDEG | L erythro 4 Hydroxyglutamate C5H8NO5 + Nicotinamide adenine dinucleotide <-> L 4 Hydroxyglutamate semialdehyde + Nicotinamide adenine dinucleotide - reduced | cytosol | - | putA | -
PY5CCR | L 1 Pyrroline 3 hydroxy 5 carboxylate C5H6NO3 + Nicotinamide adenine dinucleotide - reduced -> Trans 4 Hydroxy L proline + Nicotinamide adenine dinucleotide | cytosol | - | ABAYE2533 or ABAYE3151 | -
PY5CCR2 | L 1 Pyrroline 3 hydroxy 5 carboxylate C5H6NO3 + Nicotinamide adenine dinucleotide phosphate - reduced -> Trans 4 Hydroxy L proline + Nicotinamide adenine dinucleotide phosphate | cytosol | - | ABAYE2533 or ABAYE3151 | -
PY5CDHE | L 1 Pyrroline 3 hydroxy 5 carboxylate C5H6NO3 + 2 H2O + Nicotinamide adenine dinucleotide phosphate -> L erythro 4 Hydroxyglutamate C5H8NO5 + H+ + Nicotinamide adenine dinucleotide phosphate - reduced | cytosol | - | putA | -
CADH | Creatinine + H2O <-> Sarcosine + Urea CH4N2O | cytosol | - | p3ABAYE0029 | -
PROR | L-Proline <-> D-Proline | cytosol | - | ABAYE2385 | -

Genes: ABAYE0353, ABAYE3732, putA, ABAYE0663, ABAYE0951, ABAYE0354, ABAYE0352, ABAYE0356, ABAYE0355, ABAYE2533, ABAYE3151, p3ABAYE0029, ABAYE2385

Subsystem: Arginine and proline metabolism